Fructose and mannose metabolism in Clostridioides difficile BJ08
Subsystem of 1224745.3 (emmamglass/PATHGENN), a genome-scale metabolic model of Clostridioides difficile BJ08. It holds 18 reactions and 70 genes.
The model file names no subsystems; reactions are grouped by the subsystem or pathway that their identifiers have in BiGG, VMH, KEGG or MetaCyc, so a group may be only a fragment of its pathway.
The model names genes by KEGG entries, such as cdf:CD630_30690. These are probably homologs, not this organism's own genes.

1. Protein-N(pai)-phosphohistidine:sugar N(pai)-phosphotransferase (rxn15351_c), EC 2.7.1.69
   beta-D-Mannose + Protein N-pros-phosphohistidine ⇌ D-mannose-6-phosphate + Protein histidine  (cytosol)
   Genes: cdf:CD630_30690 or cdf:CD630_04910 or abae:CL176_08740 or cdf:CD630_10740 or cdf:CD630_32780 or tep:TepRe1_1697 or lca:LSEI_2776 or tto:Thethe_01739 or bcl:ABC4073 or cdf:CD630_04930 or bcoa:BF29_3047 or cdf:CD630_30670 or lzh:D1B17_12095 or pdc:CDIF630_03351 or cdc:CD196_0451 or lcs:LCBD_0389 or lalw:BTM29_03550 or cdf:CD630_32770 or cdf:CD630_02840 or cdf:CD630_30700

2. D-mannose-6-phosphate aldose-ketose-isomerase (rxn32684_c), EC 5.3.1.8
   D-mannose-6-phosphate ⇌ 6-O-phosphonato-beta-D-fructofuranose  (cytosol)
   Genes: cdf:CD630_24910 or pyn:PNA2_1456

3. ATP:D-fructose 6-phosphotransferase (rxn32658_c), EC 2.7.1.1, 2.7.1.4
   ATP + D-Fructose ⇌ ADP + H+ + 6-O-phosphonato-beta-D-fructofuranose  (cytosol)
   Genes: cdc:CD196_1726

4. Diphosphate:Beta-D-Fructose-6-Phosphate 1-Phosphotransferase (rxn15298_c), EC 2.7.1.90
   PPi + 6-O-phosphonato-beta-D-fructofuranose ⇌ Phosphate + H+ + 1,6-di-O-phosphonato-beta-D-fructofuranose  (cytosol)
   Genes: cdf:CD630_31100

5. D-Mannitol-1-Phosphate:Nad+ 5-Oxidoreductase (rxn15354_c), EC 1.1.1.140
   NAD + D-mannitol-1-phosphate ⇌ NADH + H+ + 6-O-phosphonato-beta-D-fructofuranose  (cytosol)
   Genes: cdf:CD630_23310

6. D-Mannose 6-phosphate 1,6-phosphomutase (rxn32754_c), EC 5.4.2.8
   D-Mannose1-phosphate ⇌ D-mannose-6-phosphate  (cytosol)
   Genes: lmf:LMOf2365_1901

7. Protein-N(pai)-phosphohistidine:sugar N(pai)-phosphotransferase (rxn06348_c), EC 2.7.1.69
   D-Fructose + Protein N-pros-phosphohistidine ⇌ D-fructose-1-phosphate + Protein histidine  (cytosol)
   Genes: cdf:CD630_30140 or cdc:CD196_2124 or far:ABE41_017920 or tit:Thit_2024 or puf:UFO1_3332 or cdf:CD630_25670 or cdc:CD196_2867 or cdc:CD196_2804 or hli:HLI_15845 or pdc:CDIF630_03298 or cdf:CD630_25680 or cdf:CD630_25660 or cdf:CD630_31340 or pdc:CDIF630_03417 or cdf:CD630_02060 or gwc:GWCH70_3394 or cdc:CD196_2334 or roc:HF520_02025 or cbk:CLL_A2126 or tep:TepRe1_2251

8. D-Fructose 1-phosphate D-glyceraldehyde-3-phosphate-lyase (rxn38459_c), EC 4.1.2.13
   D-fructose-1-phosphate ⇌ D-Glyceraldehyde + Glycerone-phosphate  (cytosol)
   Genes: cdf:CD630_31350 or cdc:CD196_0388

9. L-Fuculose-1-Phosphate Lactaldehyde-Lyase (rxn31851_c), EC 4.1.2.17
   L-Fuculose1-phosphate ⇌ L-Lactaldehyde + Glycerone-phosphate  (cytosol)
   Genes: cdf:CD630_22770

10. Fructose-1-Phosphate Kinase (rxn30019_c), EC 2.7.1.56
   ATP + D-fructose-1-phosphate ⇌ ADP + H+ + D-fructose-1,6-bisphosphate  (cytosol)
   Genes: cdc:CD196_2125

11. Protein-N(pai)-phosphohistidine:sugar N(pai)-phosphotransferase (rxn06224_c), EC 2.7.1.69
   D-Mannitol + Protein N-pros-phosphohistidine ⇌ 1-O-phosphonato-D-mannitol + Protein histidine  (cytosol)
   Genes: dat:HRM2_08670 or cdc:CD196_2177 or cdf:CD630_23320 or esx:ESOMN_v1c03080

12. Protein-N(pai)-phosphohistidine:sugar N(pai)-phosphotransferase (rxn06983_c), EC 2.7.1.69
   Sorbitol + Protein N-pros-phosphohistidine ⇌ D-mannitol-1-phosphate + Protein histidine  (cytosol)
   Genes: cdf:CD630_24170 or cdf:CD630_24140 or cdf:CD630_24180

13. Protein-N(pai)-phosphohistidine:sugar N(pai)-phosphotransferase (rxn06578_c), EC 2.7.1.69
   L-Sorbose + Protein N-pros-phosphohistidine ⇌ L-Sorbose 1P + Protein histidine  (cytosol)
   Genes: cdy:F3K33_23370

14. Mannose-1-Phosphate Guanylyltransferase (rxn33633_c), EC 2.7.7.13
   D-Mannose1-phosphate + GTP → GDP-mannose + PPi  (cytosol)
   Genes: cdf:CD630_27790 or pyn:PNA2_1456 or ful:C4N20_04100

15. D-Allose-6-Phosphate Aldose-Ketose-Isomerase (rxn08113_c), EC 5.3.1.-
   D-Allose 6-phosphate ⇌ Allulose 6-phosphate  (cytosol)
   Genes: cdf:CD630_34800 or cdf:CD630_23200 or hor:Hore_17930

16. L-fucose:NAD+ 1-oxidoreductase (rxn14044_c), EC 1.1.1.122
   L-Fucose + NAD ⇌ L-Fucono-1,5-lactone + NADH + H+  (cytosol)
   Genes: pmai:CF386_09425 or rxy:Rxyl_3006

17. D-Glucitol:NAD+ 2-oxidoreductase (rxn00634_c), EC 1.1.1.124, 1.1.1.138, 1.1.1.14
   NAD + Sorbitol ⇌ NADH + H+ + D-Fructose  (cytosol)
   Genes: cdf:CD630_23240 or cdf:CD630_23230 or cdc:CD196_2134 or cdf:CD630_04900

18. alpha-D-Glucose aldose-ketose-isomerase (rxn32387_c), EC 5.3.1.5
   ALPHA-D-GLUCOSE ⇌ D-Fructose  (cytosol)
   Genes: cdf:CD630_30640